One subsystem of Path2Models BMID000000141487, a genome-scale metabolic model of Beutenbergia cavernae (strain ATCC BAA-8 / DSM 12333 / NBRC 16432): 2 reactions and 1 gene.
The model assigns no subsystems; reactions are grouped by the KEGG pathway of their KEGG reaction, so a group may be only a fragment of its pathway. Arrows are two-way because the pipeline did not curate directions.

reaction | equation | compartment | EC | gene rule | PMID
farnesyl-diphosphate:farnesyl-diphosphate farnesyltransferase | 2 Farnesyl diphosphate <=> diphosphate(3-) + presqualene diphosphate | intracellular | 2.5.1.-, 2.5.1.103, 2.5.1.21, 2.5.1.96 | MetaCyc_GI1Z_3541_MONOMER | -
presqualene-diphosphate diphosphate-lyase (reducing, squalene-forming) | H(+) + presqualene diphosphate + NADPH <=> diphosphate(3-) + squalene + NADP(+) | intracellular | 1.3.1.-, 1.3.1.96, 2.5.1.21 | MetaCyc_GI1Z_3541_MONOMER | -

Subsystem: Sesquiterpenoid and triterpenoid biosynthesis